A KEGG organism pathway
Organism: Lysinibacillus sp. BS3 (Prokaryotes > Bacteria > Bacilli > Lysinibacillus)
The steps and any description are KEGG's general ones. This genome's genes are matched to them by orthology.
Only part of this genome's gene assignments is listed here.

Reactions
* (R)-Methylmalonyl-CoA <=> Succinyl-CoA (R00833, EC 5.4.99.2). Catalysed by methylmalonyl-CoA mutase: scpA (AAJG31_22870).
* Succinate <=> Fumarate. Quinone + Succinate <=> Hydroquinone + Fumarate (R02164, EC 1.3.5.1). Catalysed by succinate dehydrogenase flavoprotein subunit: sdhA (AAJG31_20070).
* Fumarate <=> (S)-Malate. (S)-Malate <=> Fumarate + H2O (R01082, EC 4.2.1.2). Catalysed by fumarate hydratase, class II: fumC (AAJG31_04430).
* Pyruvate => Oxaloacetate. ATP + Pyruvate + HCO3- <=> ADP + Orthophosphate + Oxaloacetate (R00344, EC 6.4.1.1). Catalysed by pyruvate carboxylase: pyc (AAJG31_09190).
* Succinate => Succinyl-CoA. ATP + Succinate + CoA <=> ADP + Orthophosphate + Succinyl-CoA (R00405, EC 6.2.1.5). Catalysed by succinyl-CoA synthetase alpha subunit: sucD (AAJG31_08505); succinyl-CoA synthetase beta subunit: sucC (AAJG31_08510).
* 2-Oxoglutarate => Isocitrate. Isocitrate + NADP+ <=> 2-Oxoglutarate + CO2 + NADPH + H+ (R00267, EC 1.1.1.42). Catalysed by isocitrate dehydrogenase: icd (AAJG31_19725).
* Acetyl-CoA <=> Acetyl phosphate. Acetyl-CoA + Orthophosphate <=> CoA + Acetyl phosphate (R00230, EC 2.3.1.8). Catalysed by putative phosphotransacetylase: AAJG31_04495.

The pathway described above: Carbon fixation pathways in prokaryotes - Lysinibacillus sp. BS3
KEGG pathway lyi00720
Class: Metabolism > Energy metabolism
